32019.101 (emmamglass/Bacterial_Pathogens_GENRE_Database): Reactions with no subsystem
Organism: Campylobacter fetus subsp. fetus
149 reactions and 135 genes.
Identifiers like dwd:DSCW_56680 are KEGG genes, often of other species, which seem to stand in for this genome's matching genes.

- 2 GTP ⇌ 2 PPi + cdiGMP + 2 H+ in the cytosol. Pled (EC 2.7.7.65), encoded by dwd:DSCW_56680 or tjr:TherJR_1765 or nmu:Nmul_A2693 or dav:DESACE_07545 or caby:Cabys_1654 or mpz:Marpi_0688 or dti:Desti_0042 or hmr:Hipma_0333 or mpy:Mpsy_1340 or mbd:MEBOL_006620 or nap:C3L23_05350 or chit:FW415_16785 or cdrk:B9W14_01885 or gtl:EP073_00665 or nwr:E3U44_04855 or lsd:EMK97_18055 or sua:Saut_0637 or mpur:MARPU_11275 or arp:NIES39_C01090 or sbx:CA265_01480 or paco:AACT_2886 or ask:EI285_02345 or tfr:BR63_17360.
- H2O + cdiGMP ⇌ 5'-Phosphoguanylyl(3'->5')guanosine + H+ in the cytosol. Phosphodiesterase (Misleading) (EC 3.1.4.52), encoded by amac:MASE_09290 or sks:FCN78_13890 or zdf:AN401_00140 or mad:HP15_p187g91.
- H2S2O3 + O-Acetyl-L-serine + trdrd ⇌ Acetate + L-Cysteine + trdox + H+ + Sulfite in the cytosol. O3-Acetyl-L-serine acetate-lyase (adding hydrogen sulfide) (EC 2.5.1.47, 2.5.1.49), encoded by cff:CFF8240_0919 or cff:CFF8240_0922.
- 3 H2O + NADP + H2S ⇌ NADPH + 5 H+ + Sulfite in the cytosol. Hydrogen Sulfide Nadp Oxidoreductase, encoded by abu:Abu_0730 or roo:G5S37_05320.
- 0.4928 L-Glutamate + 0.7723 Glycine + 0.5051 L-Alanine + 0.6114 L-Lysine + 0.2801 L-Aspartate + 0.3653 L-Arginine + 0.4928 L-Glutamine + 0.4091 L-Serine + 0.2145 L-Methionine + 0.1028 L-Tryptophan + 0.3329 L-Phenylalanine + 0.2097 L-Tyrosine + 0.1073 L-Cysteine + 0.6555 L-Leucine + 0.1546 L-Histidine + 0.3041 L-Proline + 0.2801 L-Asparagine + 0.5807 L-Valine + 0.3526 L-Threonine + 0.5107 L-Isoleucine ⇌ Protein in the cytosol. Protein synthesis (B. subtilis), no gene assigned.
- Protein + L-Leucyl-tRNA ⇌ L-Leucyl-protein + tRNA in the cytosol. L-Leucyl-tRNA:protein leucyltransferase (EC 2.3.2.6), encoded by cff:CFF8240_0707.
- 1.527 L-Glutamate + 0.044 Glycine + 1.153 L-Alanine + 5.7e-05 L-Lysine + 0.414 L-Aspartate + 0.096 L-Arginine + 0.612 L-Serine + 0.123 L-Methionine + 0.004 L-Tryptophan + 0.313 L-Phenylalanine + 0.244 L-Tyrosine + 1.509 L-Leucine + 0.091 L-Histidine + 0.762 L-Proline + 0.249 L-Valine + 0.175 L-Threonine + 0.464 L-Isoleucine + 0.031 L-Cystine ⇌ Protein in the cytosol. Protein Synthesis C, no gene assigned.
- Protein ⇌ L-Glutamyl-tRNA-Glu in the cytosol. rxn05787, no gene assigned.
- 33 ATP + 26 L-Glutamate + 12 tRNA-Glu ⇌ 22 PPi + 43 AMP + 39 H+ + 6 L-Glutamyl-tRNA-Glu in the cytosol. L Glutamate Trna Glu Ligase Amp Forming, no gene assigned.
- ATP + L-Glutamate ⇌ PPi + AMP + L-Glutamyl-tRNA-Glu in the cytosol. Glutamyl-tRNA synthetase, mitochondrial, no gene assigned.
- N6,N6,N6-Trimethyl-L-lysine + Protein ⇌ Protein N6,N6,N6-trimethyl-L-lysine + H2O in the cytosol. Ubiquitin Thiolesterase Otubain-Like Protein (EC 3.4.-.-), no gene assigned.
- L-Cysteine + Dethiobiotin → L-Alanine + 2 H+ + BIOT in the cytosol. biotin synthase (ala-L producing), no gene assigned.
- N-Acetylmuramoyl-Ala + H2O ⇌ N-Acetyl-D-muramoate + L-Alanine in the cytosol. N-Acetylmuramoyl-Ala amidohydrolase (EC 3.5.1.28), encoded by ppe:PEPE_0453 or cft:CFF04554_1237 or vex:VEA_002256.
- 0.5 L-Alanine + 0.25 L-Arginine + 0.5 L-Asparagine + 0.5 L-Aspartate + 0.05 L-Cysteine + 0.25 L-Glutamine + 0.5 L-Glutamate + 0.5 Glycine + 0.05 L-Histidine + 0.5 L-Isoleucine + 0.5 L-Leucine + 0.5 L-Lysine + 0.25 L-Methionine + 0.5 L-Phenylalanine + 0.25 L-Proline + 0.5 L-Serine + 0.5 L-Threonine + 0.05 L-Tryptophan + 0.25 L-Tyrosine + 0.5 L-Valine + H2O + 20 ATP → Protein biosynthesis + 20 ADP + 20 Phosphate in the cytosol. Protein biosynthesis, no gene assigned.
- 0.4 Protein biosynthesis + 0.15 RNA transcription + 0.05 DNA replication + 0.05 Lipid + 0.2 Cofactor Pool + 20 H2O + 20 ATP → Biomass + 20 ADP + 20 Phosphate in the cytosol. Biomass Reaction, no gene assigned.
- 0.378 L-Glutamate + 0.74 Glycine + 0.624 L-Alanine + 0.38 L-Lysine + 0.417 L-Aspartate + 0.319 L-Arginine + 0.529 L-Serine + 0.372 L-Methionine + 0.272 L-Tryptophan + 0.336 L-Phenylalanine + 0.307 L-Tyrosine + 0.423 L-Leucine + 0.358 L-Histidine + 0.483 L-Proline + 0.474 L-Valine + 0.467 L-Threonine + 0.423 L-Isoleucine + 0.231 L-Cystine ⇌ Amino acid in the cytosol. Amioacid Synthesis C, no gene assigned.
- L-Asparagine + 2-Oxo acid ⇌ Amino acid + 2-Oxosuccinamate in the cytosol. L-Asparagine:2-oxo-acid aminotransferase (EC 2.6.1.14), no gene assigned.
- 2 NADPH + 2 O2 + 2 H+ + Amino acid ⇌ 3 H2O + 2 NADP + CO2 + Aldoxime in the cytosol. amino-acid,NADPH:oxygen oxidoreductase (N-hydroxylating,decarboxylating) (EC 1.14.13.-), no gene assigned.
- Aldoxime ⇌ R-CN + H2O in the cytosol. Acetaldehyde oxime hydro-lyase (EC 4.99.1.5), encoded by noh:G5V57_16060.
- 0.005 Folate + 0.005 Na+ + 0.005 K+ + 0.005 Cl- + 0.005 BIOT + 0.005 PAN + 0.005 Pyridoxol + 0.005 Nicotinamide + 0.005 ABEE + 0.005 Riboflavin + 0.005 Thiamin + 0.005 Co2+ + 0.005 Mn2+ + 0.005 Mg + 0.005 Ca2+ + 0.005 Fe2+ + 0.005 Acetyl-CoA + 0.0005 CoA + 0.0005 FAD + 0.005 NAD + 0.005 NADH + 0.005 NADP + 0.005 NADPH + 0.005 ATP + 0.005 ADP + 0.5 Phosphate + 0.005 PPi + 0.005 GTP + 0.005 GDP → Cofactor Pool in the cytosol. Cofactor Pool, no gene assigned.
- 2 S-Adenosyl-L-methionine + L-Cysteine + Dethiobiotin → L-Alanine + 2 L-Methionine + BIOT + 2 Deoxyadenosine in the cytosol. biotin-synthase--ala-L-producing, no gene assigned.
- Monocarboxylic acid amide + H2O ⇌ Carboxylic acid + NH3 in the cytosol. Monocarboxylic acid amide amidohydrolase (EC 3.5.1.4), encoded by lagg:B0E33_10030.
- H2O + ATP + Selenomethionine ⇌ Se-Adenosylselenomethionine + Phosphate + PPi + H+ in the cytosol. Atp:L-Selenomethione S-Adenosyltransferase (EC 2.5.1.6), encoded by cft:CFF04554_0729.
- 3-Hydroxy-L-1-pyrroline-5-carboxylate + 2 H2O + NAD → (2S,4R)-2-amino-4-hydroxypentanedioate + NADH + ADP in the cytosol. L-1-Pyrroline-3-hydroxy-5-carboxylate:NAD+ oxidoreductase (EC 1.5.1.12), encoded by cff:CFF8240_1241 or cfv:CFVI03293_1293.
- 2 H2O + NADP + 3-Hydroxy-L-1-pyrroline-5-carboxylate → NADPH + ADP + (2S,4R)-2-amino-4-hydroxypentanedioate in the cytosol. L-1-Pyrroline-3-hydroxy-5-carboxylate:NADP+ oxidoreductase (EC 1.5.1.12), encoded by cff:CFF8240_1241 or cfv:CFVI03293_1293.
- ADPglucose ⇌ Amylose + ADP in the cytosol. Starch Synthase (EC 2.4.1.21), encoded by pas:Pars_0357 or hor:Hore_06940.
- CO2 + H+ + Succinyl-CoA + Reducedferredoxin ⇌ CoA + 2-Oxoglutarate + Oxidizedferredoxin in the cytosol. 2-oxoglutarate synthase (EC 1.2.7.3), encoded by cff:CFF8240_0906 or cff:CFF8240_0909 or cff:CFF8240_0908 or cff:CFF8240_0907 or mtho:MOTHE_c00400.
- 2-Oxoglutarate + D-Lysine ⇌ 2-Oxo-6-aminocaproate + D-Amino acid in the cytosol. D-Lysine:2-oxoglutarate aminotransferase (EC 2.6.1.21), no gene assigned.
- 2 H+ + 2 Reducedferredoxin ⇌ H2 + 2 Oxidizedferredoxin in the cytosol. (FeFe)-hydrogenase (EC 1.12.7.2, 1.12.99.-), encoded by vai:BU251_04515 or emi:Emin_1130 or rrf:F11_01620 or thg:TCELL_1277.
- 7 H+ + Selenite + 6 Reducedferredoxin ⇌ 3 H2O + Selenide + 6 Oxidizedferredoxin in the cytosol. Hydrogen-sulfide:ferredoxin oxidoreductase (EC 1.8.7.1), encoded by ppn:Palpr_1617.
- 12 Reduced-ferredoxins + 40 H2O + 40 ATP + N2 ⇌ 12 Oxidized-ferredoxins + 40 ADP + 40 Phosphate + 2 NH3 + 26 H+ + 3 H2 in the cytosol. rxn41598_c (EC 1.18.6.2), no gene assigned.
- NAD + 2 Formate + 2 Oxidized-ferredoxins ⇌ NADH + 2 CO2 + H+ + 2 Reduced-ferredoxins in the cytosol. rxn41785_c (EC 1.17.1.11), no gene assigned.
- H2O2 + Methanol → Formaldehyde + 2 H2O in the cytosol. Methanol Hydrogen Peroxide Oxidoreductase (EC 1.11.1.21, 1.11.1.6, 1.11.1.7), encoded by rsa:RSal33209_0845 or cft:CFF04554_1761 or cfz:CSG_19400 or cff:CFF8240_1057.
- 2-Octaprenylphenol + CO2 → 3-Octaprenyl-4-hydroxybenzoate + ADP in the cytosol. 3-octaprenyl-4-hydroxybenzoate carboxy-lyase (EC 4.1.1.-), encoded by cff:CFF8240_0591 or cff:CFF8240_1662.
- Adenylylselenate + ATP ⇌ 3'-Phosphoadenylylselenate + ADP + H+ in the cytosol. ATP:adenylylsulfate 3'-phosphotransferase (EC 2.7.1.25), encoded by gxl:H845_1736 or fpla:A4U99_03100 or clb:Clo1100_1949 or pmob:HG718_01310 or brk:CWS35_01960 or taz:TREAZ_1731.
- Adenosine 3-5-bisphosphate + H2O → Phosphate + AMP in the cytosol. 3'(2'),5'-BISPHOSPHATE-NUCLEOTIDASE-RXN (EC 3.1.3.7), encoded by dal:Dalk_2742 or cff:CFF8240_0179 or falb:HYN59_10845.
- Vitamin K + NADH + H+ ⇌ Reduced Vitamin K + NAD in the cytosol. NADH:(quinone-acceptor) oxidoreductase (EC 1.6.5.2), encoded by nfl:COO91_09406 or bcz:BCE33L3128.
- [tRNA(Ile2)]-cytidine34 + ATP + L-Lysine ⇌ [tRNA(Ile2)]-lysidine34 + H2O + PPi + AMP in the cytosol. L-lysine:[tRNA(Ile2)]-cytidine34 ligase (AMP-forming) (EC 6.3.4.19), encoded by cff:CFF8240_1373 or spoa:EQM13_14850.
- Dinucleotide + H2O ⇌ 2 Mononucleotide + 2 H+ in the cytosol. Dinucleotide nucleotidohydrolase (EC 3.6.1.9), encoded by nah:F5544_28270.
- DNA 5'-phosphate + NAD ⇌ DNA + AMP + Nicotinamide ribonucleotide in the cytosol. (Deoxyribonucleotide)n:5'-phospho-(deoxyribonucleotide)m ligase (AMP-forming, NMN-forming) (EC 6.5.1.2), encoded by cff:CFF8240_1395 or cff:CFF8240_1112 or rum:CK1_05510.
- DNA 5'-phosphate + ATP ⇌ PPi + AMP + DNA in the cytosol. (Deoxyribonucleotide)n:5'-phospho-(deoxyribonucleotide)m ligase (AMP-forming) (EC 6.5.1.1), encoded by cff:CFF8240_1395 or mgos:DIU38_006105.
- Base Q + tRNA guanine ⇌ tRNA queuine + Guanine in the cytosol. tRNA-guanine:queuine tRNA-ribosyltransferase (EC 2.4.2.29), encoded by cff:CFF8240_0980 or psf:PSE_3210.
- H+ + 5 PRPP + 3 Quinolinate → 6 PPi + 13 CO + 3 Nicotinate ribonucleotide in the cytosol. Nicotinate Nucleotide Pyrophosphate Phosphoribosyltransferase Carboxylating, encoded by cff:CFF8240_0821 or hac:Hac_0200.
- tRNA uridine + C15812 + ATP ⇌ C15811 + tRNA containing s2U + PPi + AMP in the cytosol. [enzyme]-S-sulfanylcysteine:tRNA-uridine sulfurtransferase(ATP-hydrolysing) (EC 2.8.1.4), encoded by cff:CFF8240_1482 or cff:CFF8240_1746.
- Glycine + 5-Formyltetrahydrofolate + AH2 + tRNA containing s2U ⇌ Tetrahydrofolate + A + tRNA containing cnm5s2U + H2O in the cytosol. tRNA uridine 5-carboxymethylaminomethyl modification, encoded by twi:Thewi_2719 or cft:CFF04554_0550 or dav:DESACE_09490 or spor:SporoP33_09215 or cff:CFF8240_1446 or emar:D1013_13880 or stur:STURON_001084 or cat:CA2559_12578.
- NAD + Tetrahydrofolate → Folate + NADH + 3 H+ in the cytosol. Bifunctional Dihydrofolate Reductase-Thymidylate Synthase 1 / Dhfr-Ts (Thy-1) (EC 1.5.1.3), no gene assigned.
- NADPH + H+ + A ⇌ NADP + AH2 in the cytosol. Nadph:Acceptor Oxidoreductase (EC 1.6.99.1), encoded by cff:CFF8240_0619.
- tRNA containing cnm5s2U + H2O + O2 ⇌ tRNA containing 5-aminomethyl-2-thiouridine + H2O2 + Glyoxalate in the cytosol. tRNA containing 5-carboxymethylaminomethyl-2-thiouridine:oxygenoxidoreductase (EC 1.5.3.-), encoded by cfx:CFV97608_1260.
- tRNA containing 5-aminomethyl-2-thiouridine + S-Adenosyl-L-methionine ⇌ tRNA containing 5-methylaminomethyl-2-thiouridylate + S-Adenosyl-homocysteine + H+ in the cytosol. S-adenosyl-L-methionine:tRNA 5-methylaminomethyl-2-thiouridinemethyltransferase (EC 2.1.1.61), encoded by cfx:CFV97608_1260.
- S-Adenosyl-L-methionine + rRNA ⇌ rRNA containing N2-methylguanine + S-Adenosyl-homocysteine in the cytosol. S-adenosyl-L-methionine:rRNA (guanine-N2-)-methyltransferase (EC 2.1.1.171, 2.1.1.172, 2.1.1.173), encoded by gha:NCTC10459_01094 or cft:CFF04554_0096 or dsf:UWK_00711 or hdu:HD_0210.
- S-Adenosyl-L-methionine + tRNA guanine ⇌ tRNA containing N1-methylguanine + S-Adenosyl-homocysteine + H+ in the cytosol. S-Adenosyl-L-methionine:tRNA (guanine-N1-)-methyltransferase, encoded by cff:CFF8240_1035.
- 3 S-Adenosyl-L-methionine + Glycine ⇌ BET + 3 S-Adenosyl-homocysteine + 3 H+ in the cytosol. Glycine/Sarcosine/Dimethylglycine N-Methyltransferase (EC 2.1.1.162), no gene assigned.
- ATP + N-Acetyl-beta-D-glucosamine ⇌ 2-acetamido-2-deoxy-1-O-phosphonato-alpha-D-glucopyranose + ADP + H+ in the cytosol. ATP:N-acetyl-D-glucosamine 1-phosphotransferase (EC 2.7.1.162), encoded by bapi:BBC0122_001370.
- 2-Hydroxyethyl-ThPP + Pyruvate ⇌ (2S)-2-hydroxy-2-methyl-3-oxobutanoate + TPP in the cytosol. (S)-2-Acetolactate pyruvate-lyase (carboxylating) (EC 2.2.1.6), encoded by cff:CFF8240_0816 or cff:CFF8240_0817.
- 2-Oxobutyrate + 2-Hydroxyethyl-ThPP ⇌ 2-Aceto-2-hydroxybutanoate + TPP in the cytosol. (S)-2-Aceto-2-hydroxybutanoate pyruvate-lyase (carboxylating) (EC 2.2.1.6), encoded by cff:CFF8240_0816 or cff:CFF8240_0817.
- Pyruvate + 2-Hydroxyethyl-ThPP ⇌ TPP + ALCTT in the cytosol. 2-Acetolactate pyruvate-lyase (carboxylating) (EC 2.2.1.6), encoded by cff:CFF8240_0816 or cff:CFF8240_0817.
- 4--cytidine5-diphospho-2-C-methyl-D-erythritol + PPi → ADP + CTP + 2-C-methyl-D-erythritol4-phosphate in the cytosol. CTP: 2-C-Methyl-D-erythritol 4-phosphate cytidylyltransferase (EC 2.7.7.60), encoded by cft:CFF04554_0408.
- tRNA precursor + ATP + 2 CTP ⇌ tRNA with a 3' CCA end + 3 PPi in the cytosol. CTP,CTP,ATP:tRNA cytidylyl,cytidylyl,adenylyltransferase (EC 2.7.7.72), encoded by cfz:CSG_9780.
- tRNA with a 3' CC + ATP ⇌ PPi + H+ + tRNA with a 3' CCA end in the cytosol. ATP:tRNA adenylyltransferase (EC 2.7.7.72), encoded by cfz:CSG_9780.
- CTP + tRNA precursor ⇌ tRNA with a 3' cytidine + PPi in the cytosol. CTP:tRNA cytidylyltransferase (EC 2.7.7.72), encoded by cfz:CSG_9780.
- CTP + tRNA with a 3' cytidine ⇌ tRNA with a 3' CC + PPi + H+ in the cytosol. CTP:tRNA cytidylyltransferase (EC 2.7.7.72), encoded by cfz:CSG_9780.
- 0.5 CTP + 0.5 UTP + 2 ATP + 0.5 GTP + H2O → RNA transcription + 2 ADP + 2 Phosphate + PPi in the cytosol. RNA transcription, no gene assigned.
- CTP + 1,2-dioctadecanoyl-sn-glycerol 3-phosphate ⇌ PPi + H+ + CDP-1,2-dioctadecanoylglycerol in the cytosol. CDP-diacylglycerol synthetase (n-C18:0) (EC 2.7.7.41), no gene assigned.
- CDP-1,2-dioctadecanoylglycerol + Glycerol-3-phosphate ⇌ Phosphatidylglycerophosphate dioctadecanoyl + CMP in the cytosol. Phosphatidylglycerol synthase (n-C18:0) (EC 2.7.8.5), no gene assigned.
- H2O + Phosphatidylglycerophosphate dioctadecanoyl ⇌ Phosphate + H+ + Phosphatidylglycerol dioctadecanoyl in the cytosol. phosphatidylglycerol phosphate phosphatase (n-C18:0) (EC 3.1.3.27), no gene assigned.
- 0.005 Phosphatidylglycerophosphate ditetradecanoyl + 0.005 Phosphatidylglycerophosphate dihexadecanoyl + 0.005 Phosphatidylglycerol dioctadecanoyl + 0.005 Diglucosyl-1,2 dipalmitoylglycerol + 0.005 Diglucosyl-1,2 dimyristoylglycerol + 0.005 Monoglucosyl-1,2 dipalmitoylglycerol + 0.005 Monoglucosyl-1,2 dimyristoylglycerol → Lipid in the cytosol. Lipid composition, no gene assigned.
- cardiolipin tetraoctadecanoyl + H2O ⇌ 1,2-dioctadecanoyl-sn-glycerol 3-phosphate + Phosphatidylglycerol dioctadecanoyl in the cytosol. cardiolipin hydrolase (periplasm, n-C18:0), no gene assigned.
- strcoa + 1-octadecanoyl-sn-glycerol 3-phosphate + H+ ⇌ 1,2-dioctadecanoyl-sn-glycerol 3-phosphate + CoA in the cytosol. stearoyl-1-acylglycerol-3-phosphate O-acyltransferase (EC 2.3.1.51), no gene assigned.
- 2-Acyl-sn-glycero-3-phosphoglycerol octadecanoyl + ATP + ocdca ⇌ Phosphatidylglycerol dioctadecanoyl + PPi + AMP + H+ in the cytosol. 2-acyl-glycerophospho-glycerol acyltransferase (n-C18:0) (EC 2.3.1.40), no gene assigned.
- 2 Phosphatidylglycerol dioctadecanoyl ⇌ Glycerol + cardiolipin tetraoctadecanoyl in the cytosol. cardiolipin synthase (periplasmic, n-C18:0), no gene assigned.
- L-Serine + CDP-1,2-dioctadecanoylglycerol ⇌ CMP + 2 H+ + phosphatidylserine dioctadecanoyl in the cytosol. Phosphatidylserine syntase (n-C18:0) (EC 2.7.8.8), no gene assigned.
- phosphatidylserine dioctadecanoyl + 2 H+ ⇌ CO2 + phosphatidylethanolamine dioctadecanoyl in the cytosol. Phosphatidylserine decarboxylase (n-C18:0) (EC 4.1.1.65), no gene assigned.
- phosphatidylethanolamine dioctadecanoyl + H2O ⇌ ocdca + 3 H+ + L-2-Lysophosphatidylethanolamine in the cytosol. Phospholipase A2 (phosphatidylethanolamine, n-C18:0) (periplasm) (EC 3.1.1.4), no gene assigned.
- H2O + 0.005 Lecithin ⇌ 0.02 Decanoate + 0.17 hexadecenoate + 0.09 octadecadienoate (n-C18:2) + 0.27 Palmitate + 0.5 Glycerophosphocholine + 0.05 ocdca + 0.06 ddca + 0.1 Myristic acid + 0.24 octadecenoate in the cytosol. phospholipase B (phosphatidylcholine), yeast-specific, no gene assigned.
- H2O + 0.01 episterol ester, yeast-specific ⇌ H+ + 0.02 Palmitate + 0.03 ocdca + 0.015 Myristic acid + 0.01 Episterol + 0.655 hexadecenoate + 0.01 hexacosanoate + 0.27 octadecenoate in the cytosol. Episterol Ester Hydrolase, Yeast-Specific (Extracellular), no gene assigned.
- H2O + 2-Acyl-sn-glycero-3-phosphoglycerol octadecanoyl ⇌ H+ + ocdca + Glycerophosphoglycerol in the cytosol. Lysophospholipase L2 (2-acylglycerophosphoglycerol, n-C18:0) (EC 3.1.1.5), no gene assigned.
- H2O + 1-tetradecanoyl-sn-glycerol 3-phosphate ⇌ H+ + Glycerol-3-phosphate + Myristic acid in the cytosol. Lysophospholipase L1 (2-acylglycerophosphotidate, n-C14:0) (periplasm) (EC 3.1.1.5), no gene assigned.
- Acyl-[acyl-carrier protein] + Glycerol-3-phosphate ⇌ 1-Acyl-sn-glycerol 3-phosphate + ACP in the cytosol. acyl-ACP:sn-glycerol-3-phosphate 1-O-acyltransferase (EC 2.3.1.15), encoded by cff:CFF8240_0240 or cff:CFF8240_0236.
- 1-Acyl-sn-glycerol 3-phosphate + Acyl-[acyl-carrier protein] ⇌ 1,2-diacyl-sn-glycerol 3-phosphate + ACP in the cytosol. acyl-ACP:1-acyl-sn-glycerol-3-phosphate 2-O-acyltransferase (EC 2.3.1.51), encoded by cff:CFF8240_0949.
- H2O ⇌ 1,2-diacyl-sn-glycerol 3-phosphate in the cytosol. glycoprotein-phosphatidylinositol phosphatidohydrolase (EC 3.1.4.50), no gene assigned.
- Octadecenoyl-ACP + 0.72 Palmitoyl-ACP + 0.1 Tetradecenoyl-ACP + Glycerol-3-phosphate + 0.04 Myristoyl-ACP + 0.14 Hexadecenoyl-ACP ⇌ 1,2-diacyl-sn-glycerol 3-phosphate + 2 ACP in the cytosol. Phosphatidic acid synthase (Ecoli), no gene assigned.
- 3 NADPH + O2 + 2 H+ + Myristoyl-ACP + Malonyl-acyl-carrierprotein- ⇌ Hexadecenoyl-ACP + 3 H2O + 3 NADP + CO2 + ACP in the cytosol. fatty-acyl-ACP synthase (n-C16:1ACP), mitochondrial, no gene assigned.
- 1-tetradecanoyl-sn-glycerol 3-phosphate + H+ + Myristoyl-ACP ⇌ 1,2-ditetradecanoyl-sn-glycerol 3-phosphate + ACP in the cytosol. 1-tetradecanoyl-sn-glycerol 3-phosphate O-acyltransferase (n-C14:0) (EC 2.3.1.51), no gene assigned.
- 18 H+ + 15 Butyryl-ACP + 4 Malonyl-acyl-carrierprotein- ⇌ 4 CO2 + 4 3-Oxohexanoyl-[acp] + 15 ACP in the cytosol. Butyryl [Acyl Carrier Protein] Malonyl [Acyl Carrier Protein] C Acyltransferase Decarboxylating, no gene assigned.
- 14 NADPH + 13 H+ + Acetoacetyl-ACP + 6 Malonyl-acyl-carrierprotein- ⇌ 7 H2O + 14 NADP + 6 CO2 + 6 ACP + Palmitoyl-ACP in the cytosol. Fatty acid biosynthesis (n-C16:0), no gene assigned.
- Glycerol-3-phosphate + Myristoyl-ACP ⇌ ACP + 1-tetradecanoyl-sn-glycerol 3-phosphate in the cytosol. glycerol-3-phosphate acyltransferase (C14:0) (EC 2.3.1.15), no gene assigned.
- 3 NADPH + O2 + 2 H+ + Dodecanoyl-ACP + Malonyl-acyl-carrierprotein- ⇌ 3 H2O + 3 NADP + CO2 + ACP + Tetradecenoyl-ACP in the cytosol. fatty-acyl-ACP synthase (n-C14:1ACP), mitochondrial, no gene assigned.
- 15 NADPH + 15 H+ + 8 Malonyl-acyl-carrierprotein- + Acyl-[acyl-carrier protein] ⇌ 8 H2O + 15 NADP + 8 CO2 + 8 ACP + Octadecenoyl-ACP in the cytosol. rxn11310, no gene assigned.
- Myristoyl-CoA + Glycerol-3-phosphate ⇌ 1-tetradecanoyl-sn-glycerol 3-phosphate + CoA in the cytosol. myristoyl-glycerol-3-phosphate O-acyltransferase (EC 2.3.1.15), no gene assigned.
- CDP-1,2-ditetradecanoylglycerol + H2O ⇌ 1,2-ditetradecanoyl-sn-glycerol 3-phosphate + CMP + H+ in the cytosol. CDP-Diacylglycerol pyrophostatase (n-C14:0) (EC 3.6.1.26), no gene assigned.
- ATP + 1,2-Diacyl-sn-glycerol ditetradecanoyl ⇌ ADP + 1,2-ditetradecanoyl-sn-glycerol 3-phosphate in the cytosol. diacylglycerol kinase (n-C14:0) (EC 2.7.1.107), no gene assigned.
- CDP-1,2-ditetradecanoylglycerol + Glycerol-3-phosphate ⇌ CMP + Phosphatidylglycerophosphate ditetradecanoyl in the cytosol. Phosphatidylglycerol synthase (n-C14:0) (EC 2.7.8.5), no gene assigned.
- CDP-1,2-dihexadecanoylglycerol + Glycerol-3-phosphate ⇌ CMP + Phosphatidylglycerophosphate dihexadecanoyl in the cytosol. Phosphatidylglycerol synthase (n-C16:0) (EC 2.7.8.5), no gene assigned.
- 0.655 Hexadecenoyl-CoA + 0.01 Hexacosanoyl-CoA + 0.02 Palmitoyl-CoA + 0.03 strcoa + 0.015 Myristoyl-CoA + 0.01 Episterol + 0.27 Octadecenoyl-CoA ⇌ 0.01 episterol ester, yeast-specific + CoA + 0.935 H+ in the cytosol. Acyl-CoA:episterol acyltransferase, yeast-specific, no gene assigned.
- episterol ester, yeast-specific ⇌ H2O + imidazole acetol-phosphate in the cytosol. Imidazoleglycerol-phosphate dehydratase, no gene assigned.
- 13 NADPH + Acetyl-CoA + 19 H+ + 7 Malonyl-CoA ⇌ 6 H2O + 13 NADP + 8 CoA + 7 CO2 + hexadecenoate in the cytosol. b-ketoacyl synthetase (n-C16:1), no gene assigned.
- 15 NADPH + Acetyl-CoA + 22 H+ + 8 Malonyl-CoA ⇌ octadecenoate + 7 H2O + 15 NADP + 9 CoA + 8 CO2 in the cytosol. b-ketoacyl synthetase (n-C18:1), no gene assigned.
- ddca + 2 NADPH + 3 H+ + Malonyl-CoA → Myristic acid + H2O + 2 NADP + CoA + CO2 in the cytosol. fatty acid synthase (n-C14:0), no gene assigned.
- ATP + CoA + octadecadienoate (n-C18:2) ⇌ Octadecynoyl-CoA + PPi + AMP in the cytosol. fatty-acid--CoA ligase (octadecynoate), no gene assigned.
- 8 H2O + 8 NAD + 6 O2 + 8 CoA + Octadecynoyl-CoA ⇌ 8 NADH + 9 Acetyl-CoA + 6 H2O2 + 9 H+ in the cytosol. Fatty acid oxidation (double bonds on odd num. carbon), peroxisomal, no gene assigned.
- Acetyl-CoA + Carboxybiotin-carboxyl-carrier protein ⇌ Malonyl-CoA + Holo-[carboxylase] in the cytosol. Acetyl-Coa Carboxylase (Biotin-Dependent) (EC 6.4.1.2), encoded by cff:CFF8240_0251 or cff:CFF8240_1364.
- ATP + H2CO3 + Holo-[carboxylase] ⇌ Carboxybiotin-carboxyl-carrier protein + ADP + Phosphate + H+ in the cytosol. biotin carboxylase (EC 6.3.4.14), encoded by cff:CFF8240_1564.
- Octadecenoyl-CoA + 8 H2O + 8 NAD + 7 O2 + 8 CoA ⇌ 8 NADH + 9 Acetyl-CoA + 7 H2O2 + 9 H+ in the cytosol. Fatty acid oxidation (double bond on odd num. carbon), peroxisomal, no gene assigned.
- 7 H2O + 7 NAD + 6 O2 + 7 CoA + Hexadecenoyl-CoA ⇌ 7 NADH + 8 Acetyl-CoA + 6 H2O2 + 8 H+ in the cytosol. Fatty acid oxidation (double bond on odd num. carbon), peroxisomal, no gene assigned.
- CoA + 3-Oxohexacosyl-CoA ⇌ Lignoceroyl-CoA + Acetyl-CoA + H+ in the cytosol. acetyl-CoA acyltransferase (tetracosanoyl-CoA), peroxisomal, no gene assigned.
- 3 H2O + 3 NAD + 3 O2 + 3 CoA + Lignoceroyl-CoA ⇌ 3 NADH + 3 Acetyl-CoA + 3 H2O2 + 3 H+ + strcoa in the cytosol. fatty acid oxidation (tetradecansoyl-CoA), peroxisomal, no gene assigned.
- Protein asparagine + Oligosaccharide-PP-Dol ⇌ Glycoprotein with the oligosaccharide chain attached by N-glycosyl linkage to protein L-asparagine + Dolichyl diphosphate in the cytosol. Dolichyl-Diphosphooligosaccharide:Protein-L-Asparagine Oligopolysaccharidotransferase (EC 2.4.1.119, 2.4.99.18), encoded by wsu:WS0043 or nfn:NFRAN_1376.
- NADH + H+ + Oxidized glutathione ⇌ NAD + 2 GSH in the cytosol. glutathione-disulfide reductase (EC 1.8.1.7), encoded by llm:llmg_2331.
- O2 + L-Malate → H2O2 + Oxaloacetate in the cytosol. Malate Oxidase (EC 1.1.3.3), encoded by cft:CFF04554_0621.
- cis-2-Chlorodienelactone + H2O → 2-Chloromaleylacetate + ADP in the cytosol. R05511_c (EC 3.1.1.45), encoded by xba:C7S18_18470.
- NAD + 4-(Phosphonooxy)-threonine → NADH + CO2 + 3-Amino-2-oxopropyl phosphate in the cytosol. 4-(phosphonooxy)threonine:NAD oxidoreductase (EC 1.1.1.262), encoded by rhj:HZY79_12550 or cff:CFF8240_0681.
- UDP-glucose ⇌ UDP + Cellulose in the cytosol. Cellulose Synthase (Udp-Forming) (EC 2.4.1.12), encoded by vbo:CKY39_14645.
- 2 Cellulose + H2O ⇌ CELB in the cytosol. R06200 (EC 3.2.1.4, 3.2.1.91), encoded by cfus:CYFUS_007541 or mich:FJK98_21535.
- H2O + NAD + UDP-glucose → NADH + 4 H+ + UDPglucuronate in the cytosol. Udp Glucose Nad 6 Oxidoreductase, encoded by cft:CFF04554_1403.
- 14 1,4-Dihydroxy-6-naphthoate + 25 H+ → 12 Cyclic de-hypoxanthine futalosine in the cytosol. R08589_c, encoded by cff:CFF8240_0202.
- tRNA(Sec) + ATP + L-Serine ⇌ L-Seryl-tRNA(Sec) + 2 ADP + PPi + AMP in the cytosol. L-serine:tRNASec ligase (AMP-forming) (EC 6.1.1.11), encoded by cft:CFF04554_1359.
- Plastoquinol-9 + 2 Oxidized plastocyanin ⇌ Plastoquinone A + 2 Reduced plastocyanin + 2 H+ in the cytosol. Plastoquinol:oxidized-plastocyanin oxidoreductase (EC 1.10.9.1), encoded by gbm:Gbem_1088.
- Plastoquinol-1 + 2 Oxidized plastocyanin ⇌ Plastoquinone-1 + 2 H+ + 2 Reduced plastocyanin in the cytosol. Plastoquinol:oxidized-plastocyanin oxidoreductase (EC 1.10.9.1), encoded by gbm:Gbem_1088.
- NADP + Acyl-[acyl-carrier protein] ⇌ trans-2,3-Dehydroacyl-[acyl-carrier protein] + NADPH + H+ in the cytosol. 1.3.1.10-RXN (EC 1.3.1.104, 1.3.1.39), encoded by cff:CFF8240_1426.
- [Protein]-L-serine + UDP-N-acetylglucosamine ⇌ [Protein]-3-O-(N-acetyl-D-glucosaminyl)-L-serine + UDP in the cytosol. UDP-N-acetyl-D-glucosamine:protein-O-beta-N-acetyl-D-glucosaminyl transferase (EC 2.4.1.255), encoded by mfn:Ga0123462_2130.
- (2Z,6Z,10Z,14Z,18Z,22Z,26Z,30Z,34E,38E)-3,7,11,15,19,23,27,31,35,39,43-undecamethyltetratetraconta-2,6,10,14,18,22,26,30,34,38,42-undecaen-1-yl phosphate + UDP-glucose ⇌ alpha-D-Glucopyranosyl-diphospho-ditrans,octacis-undecaprenol + UMP in the cytosol. UDP-glucose:ditrans,octacis-undecaprenyl-phosphate glucose phosphotransferase (EC 2.7.8.31), encoded by pbor:BSF38_00473 or bbt:BBta_1068.
- H2O + 30 UDP-glucose + 30 UDP-N-acetyl-D-galactosamine ⇌ tcam + 30 UDP + 30 H+ + 30 UMP in the cytosol. TECA4S, no gene assigned.
- 30 H2O + 30 UDP-glucose + 30 UDP-N-acetyl-D-galactosamine ⇌ tcam + 30 UDP + 60 H+ + 30 UMP in the cytosol. Minor Teichoic Acid Synthesis (N=30), no gene assigned.
- H+ + 3-Methyl-2-oxobutanoate + Lipoamide → S-(2-Methylpropionyl)-dihydrolipoamide + CO2 in the cytosol. 3-Methyl-2-Oxobutanoate:Lipoamide Oxidoreductase(Decarboxylating And Acceptor-2-Methylpropanoylating) (EC 1.2.4.4), encoded by vbl:L21SP4_02476.
- 2-Oxo-3-methylvalerate + H+ + Lipoamide ⇌ S-(2-Methylbutanoyl)-dihydrolipoamide + CO2 in the cytosol. 2-oxoisovalerate dehydrogenase, putative / 3-methyl-2-oxobutanoate dehydrogenase, putative / branched-chain alpha-keto acid dehydrogenase E1 alpha subunit, putative (EC 1.2.4.4), encoded by vbl:L21SP4_02476.
- 4MOP + Lipoamide ⇌ S-(3-Methylbutanoyl)-dihydrolipoamide-E + CO2 in the cytosol. 4-Methyl-2-Oxopentanoate:[Dihydrolipoyllysine-Residue (2-Methylpropanoyl)Transferase] Lipoyllysine 2-Oxidoreductase (Decarboxylating, Acceptor-2-Methylpropanoylating) (EC 1.2.4.4), encoded by vbl:L21SP4_02476.
- H2O + 2 NAD + L-Histidinol ⇌ 2 NADH + 3 H+ + L-Histidine in the cytosol. Histidinol dehydrogenase (EC 1.1.1.23), encoded by tpi:TREPR_3204 or cft:CFF04554_0511.
- H2O + 1,3-Bisphospho-D-glycerate → Phosphate + H+ + 3-Phosphoglycerate in the cytosol. Acylphosphatase (EC 3.6.1.7), encoded by sca:SCA_1047.
- Citrate ⇌ Isocitrate in the cytosol. Aconitate Hydratase, Glyoxysome (EC 4.2.1.3), encoded by cft:CFF04554_0987.
- dTDPglucose ⇌ dTDP-galactose in the cytosol. dTDPglucose 4-epimerase (EC 5.1.3.2), encoded by cff:CFF8240_1392.
- NADPH + 3 O2 + 2 L-Arginine → 2 H2O + NADP + H+ + 2 Citrulline + 2 NO in the cytosol. L-Arginine,NADPH:oxygen oxidoreductase (nitric-oxide-forming) (EC 1.14.13.39), no gene assigned.
- NH3 + ribose-5-phosphate + Glyceraldehyde3-phosphate → 4 H2O + Phosphate + Pyridoxal phosphate + H+ in the cytosol. Pyridoxal 5'-Phosphate Synthase (Glutamine Hydrolyzing) (EC 4.3.3.6), no gene assigned.
- dATP + 0.5 dCTP + TTP + 0.5 dGTP + 4 ATP + H2O → DNA replication + 4 ADP + 4 Phosphate + PPi in the cytosol. DNA replication, no gene assigned.
- L-Inositol + CDP-1,2-dihexadecanoylglycerol ⇌ CMP + H+ + 1-Phosphatidyl-myo-inositol in the cytosol. CDP diacylglycerol inositon 3-phosphatidyltransferase, no gene assigned.
- 1-Phosphatidyl-myo-inositol + H2O ⇌ Inositol 1-phosphate + 1,2-Diacyl-sn-glycerol dihexadecanoyl + H+ in the cytosol. phospholipase C, no gene assigned.
- UDP-glucose + 1,2-Diacyl-sn-glycerol dihexadecanoyl ⇌ UDP + Monoglucosyl-1,2 dipalmitoylglycerol in the cytosol. palmitoyl-UDP-glucosyltransferase (monoglucosyl), no gene assigned.
- UDP-glucose + Monoglucosyl-1,2 dipalmitoylglycerol ⇌ UDP + Diglucosyl-1,2 dipalmitoylglycerol in the cytosol. palmitoyl-UDP-glucosyltransferase (diglucosyl), no gene assigned.
- 2 K+ [extracellular] + H2O [extracellular] + ATP [cytosol] + 3 Na+ [extracellular] ⇌ ADP [cytosol] + Phosphate [cytosol] + H+ [cytosol] + 2 K+ [cytosol] + 3 Na+ [cytosol]. Sodium Pump (EC 3.6.3.9, 7.2.2.l), no gene assigned.
- 1,2-Diacyl-sn-glycerol ditetradecanoyl + UDP-glucose ⇌ UDP + Monoglucosyl-1,2 dimyristoylglycerol in the cytosol. myristoyl-UDP-glucosyltransferase (monoglucosyl), no gene assigned.
- UDP-glucose + Monoglucosyl-1,2 dimyristoylglycerol ⇌ UDP + Diglucosyl-1,2 dimyristoylglycerol in the cytosol. myristoyl-UDP-glucosyltransferase (diglucosyl), no gene assigned.
- O2 + Hexacosanoyl-CoA ⇌ trans-Hexacos-2-enoyl-CoA + H2O2 in the cytosol. acyl-CoA oxidase (hexacanoyl-CoA), peroxisomal, no gene assigned.
- trans-Hexacos-2-enoyl-CoA + H2O ⇌ (S)-3-Hydroxyhexacosyl-CoA in the cytosol. 3-hydroxyacyl-CoA dehydratase (3-hydroxyhexacosyl-CoA), peroxisomal, no gene assigned.
- (S)-3-Hydroxyhexacosyl-CoA + NAD ⇌ 3-Oxohexacosyl-CoA + NADH + H+ in the cytosol. 3-hydroxyacyl-CoA dehydrogenase (3-oxohexacosyl-CoA), peroxisomal, no gene assigned.
- 3 Fumarate + ProtoporphyrinogenIX ⇌ 3 Succinate + Protoporphyrin in the cytosol. protoporphyrinogen oxidase (anaerobic) (EC 1.3.3.4), no gene assigned.
- Protoporphyrin ⇌ Heme in the cytosol. Ferrochelatase, mitochondrial, no gene assigned.
- Dihydromonacolin L → 11 NADPH + S-Adenosyl-L-methionine + Acetyl-CoA + 10 H+ + 8 Malonyl-CoA in the cytosol. acyl-CoA:malonyl-CoA C-acyltransferase (decarboxylating, oxoacyl- (EC 2.3.1.161), no gene assigned.
- H2O + 2 O2 + Choline → 2 H2O2 + H+ + BET in the cytosol. choline oxidase (EC 1.1.3.17), no gene assigned.
- O2 + 4 H+ + 4 Cytochrome c2+ ⇌ 2 H2O + 4 Cytochrome c3+ in the cytosol. Cytochrome C Oxidase (EC 1.7.2.1, 1.9.3.1), encoded by hyr:BSY239_3393 or hhy:Halhy_4875.
- H2O + Nitrite + 2 Cytochrome c3+ ⇌ Nitrate + 3 H+ + 2 Cytochrome c2+ in the cytosol. Nitrite:(acceptor) oxidoreductase (EC 1.7.99.4), encoded by cff:CFF8240_1161.